1496.2545.PATRIC.KEGGprot.bhi (csbl/cdifficile_diet_interactions): Ascorbate and aldarate metabolism
Organism: an organism or community that the file does not name
5 reactions and 14 genes.
The model file names no subsystems; reactions are grouped by the subsystem or pathway that their identifiers have in BiGG, VMH, KEGG or MetaCyc, so a group may be only a fragment of its pathway.
The model names genes by KEGG entries, such as stb:SGPB_1907. These are probably homologs, not this organism's own genes.

reaction | equation | compartment | EC | gene rule | PMID
rxn07486_c: rxn07486 | L-Ascorbate + Protein N-pros-phosphohistidine <-> L-Ascorbate 6-phosphate + Protein histidine | cytosol | 2.7.1.69 | stb:SGPB_1907 or cdf:CD630_25550 or cdc:CD196_2392 or dpm:FNV33_02195 or pih:UB51_09680 or sga:GALLO_2114 or crn:CAR_c15250 or cdf:CD630_36300 or cdf:CD630_36290 or bcir:C2I06_15950 | -
rxn07490_c: L-Galactose:Nad+ 1-Oxidoreductase | L-Galactose + NAD <-> L-Galactono-1,4-lactone + NADH + H+ | cytosol | 1.1.1.122, 1.1.1.316 | pbk:Back11_08380 or rxy:Rxyl_3006 | -
rxn02122_c: D-Glucuronolactone:NAD+ oxidoreductase | Glucurone + 2 H2O + NAD <-> D-Glucarate + NADH + 3 H+ | cytosol | 1.2.1.3 | cdc:CD196_2070 | -
rxn01990_c: 5-Dehydro-4-deoxy-D-glucarate tartronate-semialdehyde-lyase | 5-Dehydro-4-deoxy-D-glucarate <-> Pyruvate + Tartronate semialdehyde | cytosol | 4.1.2.20 | cdc:CD196_1881 | -
rxn02346_c: rxn02346 | Pyruvate + Tartronate semialdehyde <-> 2-Dehydro-3-deoxy-D-glucarate | cytosol | 4.1.2.20 | cdc:CD196_1881 | -

Genes: stb:SGPB_1907, cdf:CD630_25550, cdc:CD196_2392, dpm:FNV33_02195, pih:UB51_09680, sga:GALLO_2114, crn:CAR_c15250, cdf:CD630_36300, cdf:CD630_36290, bcir:C2I06_15950, pbk:Back11_08380, rxy:Rxyl_3006, cdc:CD196_2070, cdc:CD196_1881